Glutathione metabolism in an organism or community that the file does not name
Subsystem of VcorneaeATCC50505 (maureencarey/paradigm), a genome-scale metabolic model of an organism or community that the file does not name. It holds 3 reactions and 1 gene.
The model file names no subsystems; reactions are grouped by the subsystem or pathway that their identifiers have in BiGG, VMH, KEGG or MetaCyc, so a group may be only a fragment of its pathway.

- 2 Reduced glutathione + Hydrogen peroxide -> Oxidized glutathione + 2 H2O in the cytosol. Glutathione peridoxase (EC 1.11.1.9), encoded by (VICG_00699-t26_1-p1 and VICG_00699-t26_1-p1) or VICG_00699-t26_1-p1.
- Reduced glutathione + H2O -> Cys Gly + L-Glutamate in the cytosol. Glutathione hydralase (periplasmic) (EC 3.4.19.13), no gene assigned.
- 2 Reduced glutathione + Hydrogen peroxide -> Oxidized glutathione + 2 H2O in the extracellular space. Glutathione peroxidase (EC 1.11.1.9), no gene assigned.